One subsystem of Path2Models BMID000000140757, a genome-scale metabolic model of Buchnera aphidicola subsp. Acyrthosiphon pisum (strain LL01): 21 reactions and 15 genes.
The model assigns no subsystems; reactions are grouped by the KEGG pathway of their KEGG reaction, so a group may be only a fragment of its pathway. Arrows are two-way because the pipeline did not curate directions.

- (6R)-5,10-methylenetetrahydrofolate + dUMP ⇌ dTMP + dihydrofolate(2-) in the intracellular. 5,10-Methylenetetrahydrofolate:dUMP C-methyltransferase (EC 2.1.1.45), encoded by CWO_02315 or MetaCyc_BU440_MONOMER.
- H(+) + NADH(2-) + dihydrofolate(2-) ⇌ (6S)-5,6,7,8-tetrahydrofolate + NAD(+) in the intracellular. 5,6,7,8-tetrahydrofolate:NAD+ oxidoreductase (EC 1.5.1.3), encoded by CWO_00710.
- H(+) + NADH(2-) + folate ⇌ dihydrofolate(2-) + NAD(+) in the intracellular. dihydrofolate:NAD+ oxidoreductase (EC 1.5.1.3), encoded by CWO_00710.
- H(+) + dihydrofolate(2-) + NADPH ⇌ NADP(+) + (6S)-5,6,7,8-tetrahydrofolate in the intracellular. 5,6,7,8-tetrahydrofolate:NADP+ oxidoreductase (EC 1.5.1.3), encoded by CWO_00710 or MetaCyc_BU143_MONOMER.
- H(+) + NADPH + folate ⇌ dihydrofolate(2-) + NADP(+) in the intracellular. dihydrofolate:NADP+ oxidoreductase (EC 1.5.1.3), encoded by CWO_00710.
- H(+) + (6R)-5,10-methylenetetrahydrofolate + NADPH ⇌ 5-methyltetrahydrofolate(2-) + NADP(+) in the intracellular. 5-methyltetrahydrofolate:NADP+ oxidoreductase (EC 1.5.1.20, 1.7.99.5), encoded by CWO_00210.
- H(+) + NADH(2-) + (6R)-5,10-methylenetetrahydrofolate ⇌ 5-methyltetrahydrofolate(2-) + NAD(+) in the intracellular. 5-methyltetrahydrofolate:NAD+ oxidoreductase (EC 1.5.1.20), encoded by CWO_00210 or MetaCyc_BU046_MONOMER.
- L-methionine zwitterion + (6S)-5,6,7,8-tetrahydrofolate ⇌ homocysteine zwitterion + 5-methyltetrahydrofolate(2-) in the intracellular. 5-Methyltetrahydrofolate:L-homocysteine S-methyltransferase (EC 2.1.1.13, 2.1.1.14), encoded by CWO_00145 or MetaCyc_BU030_MONOMER.
- 2 H(+) + 2 reduced ferredoxin + (6R)-5,10-methylenetetrahydrofolate ⇌ 2 oxidized ferredoxin + 5-methyltetrahydrofolate(2-) in the intracellular. 5-methyltetrahydrofolate:ferredoxin oxidoreductase (EC 1.5.7.1), encoded by CWO_00210.
- 2 H(+) + 2 NADH(2-) + folate ⇌ (6S)-5,6,7,8-tetrahydrofolate + 2 NAD(+) in the intracellular. 5,6,7,8-tetrahydrofolate:NAD+ oxidoreductase (EC 1.5.1.3), encoded by CWO_00710.
- (6R)-5,10-methylenetetrahydrofolate + NAD(+) ⇌ NADH(2-) + (6R)-5,10-methenyltetrahydrofolate in the intracellular. 5,10-methylenetetrahydrofolate:NAD+ oxidoreductase (EC 1.5.1.15, 1.5.1.5), encoded by CWO_02575.
- H2O + (6R)-5,10-methenyltetrahydrofolate ⇌ H(+) + 10-formyltetrahydrofolate(2-) in the intracellular. 5,10-Methenyltetrahydrofolate 5-hydrolase (decyclizing) (EC 3.5.4.9, 6.3.4.3), encoded by CWO_02575 or MetaCyc_BU486_MONOMER.
- 10-formyltetrahydrofolate(2-) + 5-amino-1-(5-phospho-D-ribosyl)imidazole-4-carboxamide(2-) ⇌ 5-formamido-1-(5-phospho-D-ribosyl)imidazole-4-carboxamide(2-) + (6S)-5,6,7,8-tetrahydrofolate in the intracellular. 10-Formyltetrahydrofolate:5'-phosphoribosyl-5-amino-4-imidazolecarboxamide formyltransferase (EC 2.1.2.3), encoded by CWO_00150 or MetaCyc_BU031_MONOMER.
- (6R)-5,10-methylenetetrahydrofolate + H2O + glycine ⇌ L-serine + (6S)-5,6,7,8-tetrahydrofolate in the intracellular. 5,10-Methylenetetrahydrofolate:glycine hydroxymethyltransferase (EC 2.1.2.1), encoded by CWO_01510 or MetaCyc_BU289_MONOMER.
- (6S)-5,6,7,8-tetrahydrofolate + N-formylmethionyl-tRNA(fMet) ⇌ 10-formyltetrahydrofolate(2-) + Met-tRNA(Met) in the intracellular. 10-Formyltetrahydrofolate:L-methionyl-tRNA N-formyltransferase (EC 2.1.2.9), encoded by CWO_02630.
- ATP + formate + (6S)-5,6,7,8-tetrahydrofolate ⇌ 10-formyltetrahydrofolate(2-) + ADP + phosphate in the intracellular. Formate:tetrahydrofolate ligase (ADP-forming) (EC 3.5.4.9, 6.3.4.3), encoded by CWO_00150.
- H(+) + N(2)-formyl-N(1)-(5-phospho-D-ribosyl)glycinamide(2-) + (6S)-5,6,7,8-tetrahydrofolate ⇌ 10-formyltetrahydrofolate(2-) + N(1)-(5-phospho-D-ribosyl)glycinamide(1-) in the intracellular. 10-Formyltetrahydrofolate:5'-phosphoribosylglycinamide formyltransferase (EC 2.1.2.2), encoded by CWO_00150.
- 2 H(+) + 2 NADPH + folate ⇌ 2 NADP(+) + (6S)-5,6,7,8-tetrahydrofolate in the intracellular. 5,6,7,8-tetrahydrofolate:NADP+ oxidoreductase (EC 1.5.1.3), encoded by CWO_00710.
- (6R)-5,10-methylenetetrahydrofolate + NADP(+) ⇌ (6R)-5,10-methenyltetrahydrofolate + NADPH in the intracellular. 5,10-methylenetetrahydrofolate:NADP+ oxidoreductase (EC 1.5.1.5), encoded by CWO_02575 or MetaCyc_BU486_MONOMER.
- D-alanine zwitterion + (6R)-5,10-methylenetetrahydrofolate + H2O ⇌ 2-methylserine zwitterion + (6S)-5,6,7,8-tetrahydrofolate in the intracellular. 5,10-Methylenetetrahydrofolate:D-alanine 2-hydroxymethyltransferase (EC 2.1.2.7), encoded by CWO_01510.
- NH4(+) + dihydrolipoylprotein + (6R)-5,10-methylenetetrahydrofolate ⇌ (6S)-5,6,7,8-tetrahydrofolate + S(8)-aminomethyldihydrolipoylprotein in the intracellular. S-aminomethyldihydrolipoylprotein:(6S)-tetrahydrofolate aminomethyltransferase (ammonia-forming) (EC 2.1.2.10), encoded by CWO_01510.

Subsystem: One carbon pool by folate